Pathway: Biosynthesis of cofactors - Brachybacterium sp. SGAir0954
KEGG pathway brr01240
Organism: Brachybacterium sp. SGAir0954 (Prokaryotes > Bacteria > Actinomycetota > Brachybacterium)
The steps and any description are KEGG's general ones. This genome's genes are matched to them by orthology.
Class: Pathway map

[Siroheme biosynthesis, glutamyl-tRNA => siroheme (module M00846, complete in this genome)]
Step 1: L-Glutamyl-tRNA(Glu) => (S)-4-Amino-5-oxopentanoate. L-Glutamyl-tRNA(Glu) + NADPH + H+ <=> (S)-4-Amino-5-oxopentanoate + tRNA(Glu) + NADP+ (R04109, EC 1.2.1.70). Catalysed by glutamyl-tRNA reductase: C1N80_05420.
Step 2: (S)-4-Amino-5-oxopentanoate => 5-Aminolevulinate. 5-Aminolevulinate <=> (S)-4-Amino-5-oxopentanoate (R02272, EC 5.4.3.8). Catalysed by glutamate-1-semialdehyde 2,1-aminomutase: hemL (C1N80_05380).
Step 3: 5-Aminolevulinate => Porphobilinogen. 2 5-Aminolevulinate <=> Porphobilinogen + 2 H2O (R00036, EC 4.2.1.24). Catalysed by porphobilinogen synthase: C1N80_05385.
Step 4: Porphobilinogen => Hydroxymethylbilane. 4 Porphobilinogen + H2O <=> Hydroxymethylbilane + 4 Ammonia (R00084, EC 2.5.1.61). Catalysed by hydroxymethylbilane synthase: C1N80_05395.
Step 5: Hydroxymethylbilane => Uroporphyrinogen III. Hydroxymethylbilane <=> Uroporphyrinogen III + H2O (R03165, EC 4.2.1.75). Catalysed by uroporphyrinogen-III synthase: C1N80_05390, C1N80_05430, C1N80_10105.
Step 6: Uroporphyrinogen III => Precorrin 2. 2 S-Adenosyl-L-methionine + Uroporphyrinogen III <=> 2 S-Adenosyl-L-homocysteine + Precorrin 2 (R03194, EC 2.1.1.107). Catalysed by uroporphyrin-III C-methyltransferase / precorrin-2 dehydrogenase / sirohydrochlorin ferrochelatase: cobA (C1N80_09480), cobA (C1N80_10100).
Step 7: Precorrin 2 => Sirohydrochlorin. Precorrin 2 + NAD+ <=> Sirohydrochlorin + NADH + H+ (R03947, EC 1.3.1.76). Catalysed by uroporphyrin-III C-methyltransferase / precorrin-2 dehydrogenase / sirohydrochlorin ferrochelatase: cobA.
Step 8: Sirohydrochlorin => Siroheme. Siroheme + 2 H+ <=> Fe2+ + Sirohydrochlorin (R02864, EC 4.99.1.4). Catalysed by uroporphyrin-III C-methyltransferase / precorrin-2 dehydrogenase / sirohydrochlorin ferrochelatase: cobA.

[Pyrimidine ribonucleotide biosynthesis, UMP => UDP/UTP,CDP/CTP (module M00052, complete in this genome)]
Step 1: UMP <=> UDP. ATP + UMP <=> ADP + UDP (R00158, EC 2.7.4.22). Catalysed by uridylate kinase: C1N80_13745.
Step 2: UDP <=> UTP. ATP + UDP <=> ADP + UTP (R00156, EC 2.7.4.6). Catalysed by nucleoside-diphosphate kinase: C1N80_13880.
Step 3: UTP => CTP. ATP + UTP + Ammonia <=> ADP + Orthophosphate + CTP (R00571, EC 6.3.4.2). Catalysed by CTP synthase: C1N80_12080. Alternatively: ATP + UTP + L-Glutamine + H2O <=> ADP + Orthophosphate + CTP + L-Glutamate (R00573, EC 6.3.4.2). Catalysed by CTP synthase: C1N80_12080.
Step 4: CTP <=> CDP. ATP + CDP <=> ADP + CTP (R00570, EC 2.7.4.6). Catalysed by nucleoside-diphosphate kinase: C1N80_13880.

[NAD biosynthesis, aspartate => quinolinate => NAD (module M00115, complete in this genome)]
Step 1: L-Aspartate => Iminoaspartate. L-Aspartate + Oxygen <=> Iminoaspartate + Hydrogen peroxide (R00481, EC 1.4.3.16). Catalysed by L-aspartate oxidase: nadB (C1N80_01300).
Step 2: Iminoaspartate => Quinolinate. Quinolinate + 2 H2O + Orthophosphate <=> Iminoaspartate + Glycerone phosphate (R04292, EC 2.5.1.72). Catalysed by quinolinate synthase: C1N80_01305.
Step 3: Quinolinate => Nicotinate D-ribonucleotide. Nicotinate D-ribonucleotide + Diphosphate + CO2 <=> Quinolinate + 5-Phospho-alpha-D-ribose 1-diphosphate (R03348, EC 2.4.2.19). Catalysed by nicotinate-nucleotide pyrophosphorylase (carboxylating): C1N80_01295.
Step 4: Nicotinate D-ribonucleotide => Deamino-NAD+. ATP + Nicotinate D-ribonucleotide <=> Diphosphate + Deamino-NAD+ (R03005, EC 2.7.7.18). Catalysed by nicotinate-nucleotide adenylyltransferase: C1N80_09795.
Step 5: Deamino-NAD+ => NAD+. ATP + Deamino-NAD+ + L-Glutamine + H2O <=> AMP + Diphosphate + NAD+ + L-Glutamate (R00257, EC 6.3.5.1). Catalysed by NAD+ synthase (glutamine-hydrolysing): C1N80_04700.

[Coenzyme A biosynthesis, pantothenate => CoA (module M00120, complete in this genome)]
Step 1: Pantothenate => D-4'-Phosphopantothenate. ATP + Pantothenate <=> ADP + D-4'-Phosphopantothenate (R03018, EC 2.7.1.33). Catalysed by type I pantothenate kinase: C1N80_07340.
Step 2: D-4'-Phosphopantothenate => (R)-4'-Phosphopantothenoyl-L-cysteine. CTP + D-4'-Phosphopantothenate + L-Cysteine <=> CMP + Diphosphate + (R)-4'-Phosphopantothenoyl-L-cysteine (R04231, EC 6.3.2.5). Catalysed by phosphopantothenoylcysteine decarboxylase / phosphopantothenate---cysteine ligase: coaBC (C1N80_11520).
Step 3: (R)-4'-Phosphopantothenoyl-L-cysteine => Pantetheine 4'-phosphate. (R)-4'-Phosphopantothenoyl-L-cysteine <=> Pantetheine 4'-phosphate + CO2 (R03269, EC 4.1.1.36). Catalysed by phosphopantothenoylcysteine decarboxylase / phosphopantothenate---cysteine ligase: coaBC.
Step 4: Pantetheine 4'-phosphate => Dephospho-CoA. ATP + Pantetheine 4'-phosphate <=> Diphosphate + Dephospho-CoA (R03035, EC 2.7.7.3). Catalysed by pantetheine-phosphate adenylyltransferase: C1N80_09710.
Step 5: Dephospho-CoA => CoA. ATP + Dephospho-CoA <=> ADP + CoA (R00130, EC 2.7.1.24). Catalysed by dephospho-CoA kinase: coaE (C1N80_11390).

[Adenine ribonucleotide biosynthesis, IMP => ADP,ATP (module M00049, complete in this genome)]
Step 1: IMP => N6-(1,2-Dicarboxyethyl)-AMP. GTP + IMP + L-Aspartate <=> GDP + Orthophosphate + N6-(1,2-Dicarboxyethyl)-AMP (R01135, EC 6.3.4.4). Catalysed by adenylosuccinate synthase: C1N80_14475.
Step 2: N6-(1,2-Dicarboxyethyl)-AMP => AMP. N6-(1,2-Dicarboxyethyl)-AMP <=> Fumarate + AMP (R01083, EC 4.3.2.2). Catalysed by adenylosuccinate lyase: C1N80_05880.
Step 3: AMP => ADP. ATP + AMP <=> 2 ADP (R00127, EC 2.7.4.3). Catalysed by adenylate kinase: C1N80_07185.
Step 4: ADP => ATP. ATP + NDP <=> ADP + Nucleoside triphosphate (R00331, EC 2.7.4.6). Catalysed by nucleoside-diphosphate kinase: C1N80_13880.

[C1-unit interconversion, prokaryotes (module M00140, complete in this genome)]
Step 1: Tetrahydrofolate => 5,10-Methylenetetrahydrofolate. 5,10-Methylenetetrahydrofolate + Glycine + H2O <=> Tetrahydrofolate + L-Serine (R00945, EC 2.1.2.1). Catalysed by glycine hydroxymethyltransferase: C1N80_08225.
Step 2: 5,10-Methylenetetrahydrofolate <=> 5,10-Methenyltetrahydrofolate. 5,10-Methylenetetrahydrofolate + NADP+ <=> 5,10-Methenyltetrahydrofolate + NADPH (R01220, EC 1.5.1.5). Catalysed by methylenetetrahydrofolate dehydrogenase (NADP+) / methenyltetrahydrofolate cyclohydrolase: C1N80_08230.
Step 3: 5,10-Methenyltetrahydrofolate <=> 10-Formyltetrahydrofolate. 5,10-Methenyltetrahydrofolate + H2O <=> 10-Formyltetrahydrofolate + H+ (R01655, EC 3.5.4.9). Catalysed by methylenetetrahydrofolate dehydrogenase (NADP+) / methenyltetrahydrofolate cyclohydrolase: C1N80_08230.
Step 4: 10-Formyltetrahydrofolate => Tetrahydrofolate. Tetrahydrofolate + Formate + ATP <=> ADP + Orthophosphate + 10-Formyltetrahydrofolate (R00943, EC 6.3.4.3). Catalysed by formate--tetrahydrofolate ligase: C1N80_06070.

[Lipoic acid biosynthesis, plants and bacteria, octanoyl-ACP => dihydrolipoyl-E2/H (module M00881, complete in this genome)]
Step 1: Octanoyl-[acp] => [Lipoyl-carrier protein E2]-N6-octanoyl-L-lysine. Octanoyl-[acp] + Lipoyl-carrier protein E2 <=> [Lipoyl-carrier protein E2]-N6-octanoyl-L-lysine + Acyl-carrier protein (R12427, EC 2.3.1.181). Catalysed by lipoyl(octanoyl) transferase: C1N80_10725.
Step 2: [Lipoyl-carrier protein E2]-N6-octanoyl-L-lysine => Enzyme N6-(dihydrolipoyl)lysine. [Lipoyl-carrier protein E2]-N6-octanoyl-L-lysine + [Fe-S] cluster scaffold protein carrying a [4Fe-4S]2+ cluster + 2 S-Adenosyl-L-methionine + 2 Reduced [2Fe-2S] ferredoxin + 8 H+ <=> Enzyme N6-(dihydrolipoyl)lysine + [Fe-S] cluster scaffold protein + 2 Hydrogen sulfide + 4 Fe2+ + 2 L-Methionine + 2 5'-Deoxyadenosine + 2 Oxidized [2Fe-2S] ferredoxin (R12423, EC 2.8.1.8). Catalysed by lipoyl synthase: lipA (C1N80_10720).
Step 3: From the substrate of step 1: Octanoyl-[acp] => [Glycine cleavage system H]-N6-octanoyl-L-lysine. Octanoyl-[acp] + Glycine cleavage system H <=> [Glycine cleavage system H]-N6-octanoyl-L-lysine + Acyl-carrier protein (R12428, EC 2.3.1.181). Catalysed by lipoyl(octanoyl) transferase: C1N80_10725.
Step 4: [Glycine cleavage system H]-N6-octanoyl-L-lysine => Dihydrolipoylprotein. [Glycine cleavage system H]-N6-octanoyl-L-lysine + [Fe-S] cluster scaffold protein carrying a [4Fe-4S]2+ cluster + 2 S-Adenosyl-L-methionine + 2 Reduced [2Fe-2S] ferredoxin + 8 H+ <=> Dihydrolipoylprotein + [Fe-S] cluster scaffold protein + 2 Hydrogen sulfide + 4 Fe2+ + 2 L-Methionine + 2 5'-Deoxyadenosine + 2 Oxidized [2Fe-2S] ferredoxin (R12424, EC 2.8.1.8). Catalysed by lipoyl synthase: lipA.

[Heme biosynthesis, plants and bacteria, glutamate => heme (module M00121, partly present)]
Step 1: L-Glutamate => L-Glutamyl-tRNA(Glu). tRNA(Glu) + L-Glutamate + ATP <=> L-Glutamyl-tRNA(Glu) + Diphosphate + AMP (R05578, EC 6.1.1.17). Catalysed by glutamyl-tRNA synthetase: C1N80_02090, C1N80_09590.
Step 2: L-Glutamyl-tRNA(Glu) => (S)-4-Amino-5-oxopentanoate. Reaction R04109 (C1N80_05420), as in step 1 of module M00846.
Step 3: (S)-4-Amino-5-oxopentanoate => 5-Aminolevulinate. Reaction R02272 (hemL), as in step 2 of module M00846.
Step 4: 5-Aminolevulinate => Porphobilinogen. Reaction R00036 (C1N80_05385), as in step 3 of module M00846.
Step 5: Porphobilinogen => Hydroxymethylbilane. Reaction R00084 (C1N80_05395), as in step 4 of module M00846.
Step 6: Hydroxymethylbilane => Uroporphyrinogen III. Reaction R03165 (C1N80_05390, C1N80_05430, C1N80_10105), as in step 5 of module M00846.
Step 7: Uroporphyrinogen III => Coproporphyrinogen III. Uroporphyrinogen III <=> Coproporphyrinogen III + 4 CO2 (R03197, EC 4.1.1.37). Catalysed by uroporphyrinogen decarboxylase: C1N80_05415.
Step 8: Coproporphyrinogen III => Protoporphyrinogen IX. Reaction R03220 or R06895. No gene is listed for this step.
Step 9: Protoporphyrinogen IX => Protoporphyrin. Protoporphyrinogen IX + 3 Oxygen <=> Protoporphyrin + 3 Hydrogen peroxide (R03222, EC 1.3.3.4). Catalysed by protoporphyrinogen/coproporphyrinogen III oxidase: C1N80_05410. Alternatively: Protoporphyrinogen IX + 3 Quinone <=> Protoporphyrin + 3 Hydroquinone (R09489, EC 1.3.5.3). Catalysed by menaquinone-dependent protoporphyrinogen oxidase: C1N80_02645.
Step 10: Protoporphyrin => Heme. Protoporphyrin + Fe2+ <=> Heme + 2 H+ (R00310, EC 4.98.1.1). Catalysed by protoporphyrin/coproporphyrin ferrochelatase: C1N80_05400.

[Riboflavin biosynthesis, plants and bacteria, GTP => riboflavin/FMN/FAD (module M00125, partly present)]
Step 1: GTP => 2,5-Diamino-6-(5-phospho-D-ribosylamino)pyrimidin-4(3H)-one. GTP + 4 H2O <=> Formate + 2,5-Diamino-6-(5-phospho-D-ribosylamino)pyrimidin-4(3H)-one + 2 Orthophosphate (R00425, EC 3.5.4.25). Catalysed by 3,4-dihydroxy 2-butanone 4-phosphate synthase / GTP cyclohydrolase II: C1N80_05015.
Step 2: 2,5-Diamino-6-(5-phospho-D-ribosylamino)pyrimidin-4(3H)-one => 5-Amino-6-(5'-phosphoribosylamino)uracil. 2,5-Diamino-6-(5-phospho-D-ribosylamino)pyrimidin-4(3H)-one + H2O <=> 5-Amino-6-(5'-phosphoribosylamino)uracil + Ammonia (R03459, EC 3.5.4.26). Catalysed by diaminohydroxyphosphoribosylaminopyrimidine deaminase / 5-amino-6-(5-phosphoribosylamino)uracil reductase: ribD (C1N80_05005).
Step 3: 5-Amino-6-(5'-phosphoribosylamino)uracil => 5-Amino-6-(5'-phospho-D-ribitylamino)uracil. 5-Amino-6-(5'-phospho-D-ribitylamino)uracil + NADP+ <=> 5-Amino-6-(5'-phosphoribosylamino)uracil + NADPH + H+ (R03458, EC 1.1.1.193). Catalysed by diaminohydroxyphosphoribosylaminopyrimidine deaminase / 5-amino-6-(5-phosphoribosylamino)uracil reductase: ribD.
Step 4: 5-Amino-6-(5'-phospho-D-ribitylamino)uracil => 5-Amino-6-(1-D-ribitylamino)uracil. Reaction R07280. No gene is listed for this step.
Step 5: New starting compound: D-Ribulose 5-phosphate => L-3,4-Dihydroxybutan-2-one 4-phosphate. D-Ribulose 5-phosphate <=> L-3,4-Dihydroxybutan-2-one 4-phosphate + Formate (R07281, EC 4.1.99.12). Catalysed by 3,4-dihydroxy 2-butanone 4-phosphate synthase / GTP cyclohydrolase II: C1N80_05015.
Step 6: 5-Amino-6-(1-D-ribitylamino)uracil + L-3,4-Dihydroxybutan-2-one 4-phosphate => 6,7-Dimethyl-8-(D-ribityl)lumazine. 5-Amino-6-(1-D-ribitylamino)uracil + L-3,4-Dihydroxybutan-2-one 4-phosphate <=> 6,7-Dimethyl-8-(D-ribityl)lumazine + 2 H2O + Orthophosphate (R04457, EC 2.5.1.78). Catalysed by 6,7-dimethyl-8-ribityllumazine synthase: C1N80_05020.
Step 7: 6,7-Dimethyl-8-(D-ribityl)lumazine => Riboflavin. 2 6,7-Dimethyl-8-(D-ribityl)lumazine <=> Riboflavin + 5-Amino-6-(1-D-ribitylamino)uracil (R00066, EC 2.5.1.9). Catalysed by riboflavin synthase: C1N80_05010.
Step 8: Riboflavin => FMN. ATP + Riboflavin <=> ADP + FMN (R00549, EC 2.7.1.26). Catalysed by riboflavin kinase / FMN adenylyltransferase: C1N80_13640.
Step 9: FMN => FAD. ATP + FMN <=> Diphosphate + FAD (R00161, EC 2.7.7.2). Catalysed by riboflavin kinase / FMN adenylyltransferase: C1N80_13640.

[Heme biosynthesis, bacteria, glutamyl-tRNA => coproporphyrin III => heme (module M00926, partly present)]
Step 1: L-Glutamyl-tRNA(Glu) => (S)-4-Amino-5-oxopentanoate. Reaction R04109 (C1N80_05420), as in step 1 of module M00846.
Step 2: (S)-4-Amino-5-oxopentanoate => 5-Aminolevulinate. Reaction R02272 (hemL), as in step 2 of module M00846.
Step 3: 5-Aminolevulinate => Porphobilinogen. Reaction R00036 (C1N80_05385), as in step 3 of module M00846.
Step 4: Porphobilinogen => Hydroxymethylbilane. Reaction R00084 (C1N80_05395), as in step 4 of module M00846.
Step 5: Hydroxymethylbilane => Uroporphyrinogen III. Reaction R03165 (C1N80_05390, C1N80_05430, C1N80_10105), as in step 5 of module M00846.
Step 6: Uroporphyrinogen III => Coproporphyrinogen III. Reaction R03197 (C1N80_05415), as in step 7 of module M00121.
Step 7: Coproporphyrinogen III => Coproporphyrin III. Coproporphyrinogen III + 3 Oxygen <=> Coproporphyrin III + 3 Hydrogen peroxide (R04178, EC 1.3.3.15). Catalysed by protoporphyrinogen/coproporphyrinogen III oxidase: C1N80_05410.
Step 8: Coproporphyrin III => Fe-coproporphyrin III. Fe-coproporphyrin III + 2 H+ <=> Coproporphyrin III + Fe2+ (R11329, EC 4.99.1.9). Catalysed by protoporphyrin/coproporphyrin ferrochelatase: C1N80_05400.
Step 9: Fe-coproporphyrin III => Heme. Reaction R11522. No gene is listed for this step.

[Menaquinone biosynthesis, chorismate (+ polyprenyl-PP) => menaquinol (module M00116, partly present)]
Step 1: Chorismate <=> Isochorismate (R01717, EC 5.4.4.2). Catalysed by menaquinone-specific isochorismate synthase: C1N80_06890.
Step 2: Isochorismate => 2-Succinyl-5-enolpyruvyl-6-hydroxy-3-cyclohexene-1-carboxylate. Isochorismate + 2-Oxoglutarate <=> 2-Succinyl-5-enolpyruvyl-6-hydroxy-3-cyclohexene-1-carboxylate + CO2 (R08165, EC 2.2.1.9). Catalysed by 2-succinyl-5-enolpyruvyl-6-hydroxy-3-cyclohexene-1-carboxylate synthase: menD (C1N80_06880).
Step 3: 2-Succinyl-5-enolpyruvyl-6-hydroxy-3-cyclohexene-1-carboxylate => (1R,6R)-6-Hydroxy-2-succinylcyclohexa-2,4-diene-1-carboxylate. Reaction R08166. No gene is listed for this step.
Step 4: (1R,6R)-6-Hydroxy-2-succinylcyclohexa-2,4-diene-1-carboxylate => 2-Succinylbenzoate. 2-Succinylbenzoate + H2O <=> (1R,6R)-6-Hydroxy-2-succinylcyclohexa-2,4-diene-1-carboxylate (R04031, EC 4.2.1.113). Catalysed by o-succinylbenzoate synthase: C1N80_06875.
Step 5: 2-Succinylbenzoate => 2-Succinylbenzoyl-CoA. ATP + 2-Succinylbenzoate + CoA <=> AMP + Diphosphate + 2-Succinylbenzoyl-CoA (R04030, EC 6.2.1.26). Catalysed by o-succinylbenzoate---CoA ligase: C1N80_06860.
Step 6: 2-Succinylbenzoyl-CoA => 1,4-Dihydroxy-2-naphthoyl-CoA. 2-Succinylbenzoyl-CoA <=> 1,4-Dihydroxy-2-naphthoyl-CoA + H2O (R07263, EC 4.1.3.36). Catalysed by naphthoate synthase: C1N80_06865.
Step 7: 1,4-Dihydroxy-2-naphthoyl-CoA => 1,4-Dihydroxy-2-naphthoate. Reaction R07262. No gene is listed for this step.
Step 8: 1,4-Dihydroxy-2-naphthoate + all-trans-Polyprenyl diphosphate => Demethylmenaquinol. all-trans-Polyprenyl diphosphate + 1,4-Dihydroxy-2-naphthoate <=> Demethylmenaquinol + Diphosphate + CO2 (R10757, EC 2.5.1.74). Catalysed by 1,4-dihydroxy-2-naphthoate polyprenyltransferase: C1N80_06855.
Step 9: Demethylmenaquinol => Menaquinol. Demethylmenaquinol + S-Adenosyl-L-methionine <=> Menaquinol + S-Adenosyl-L-homocysteine (R09736, EC 2.1.1.163). Catalysed by demethylmenaquinone methyltransferase / 2-methoxy-6-polyprenyl-1,4-benzoquinol methylase: C1N80_12155.

[De novo pyrimidine biosynthesis, glutamine (+ PRPP) => UMP (module M00051, partly present)]
Step 1: L-Glutamine => Carbamoyl phosphate. 2 ATP + L-Glutamine + HCO3- + H2O <=> 2 ADP + Orthophosphate + L-Glutamate + Carbamoyl phosphate (R00575, EC 6.3.5.5). Catalysed by carbamoyl-phosphate synthase large subunit: carB (C1N80_11545); carbamoyl-phosphate synthase small subunit: C1N80_11550.
Step 2: Carbamoyl phosphate => N-Carbamoyl-L-aspartate. Carbamoyl phosphate + L-Aspartate <=> Orthophosphate + N-Carbamoyl-L-aspartate (R01397, EC 2.1.3.2). Catalysed by aspartate carbamoyltransferase catalytic subunit: C1N80_11565.
Step 3: N-Carbamoyl-L-aspartate => (S)-Dihydroorotate. (S)-Dihydroorotate + H2O <=> N-Carbamoyl-L-aspartate (R01993, EC 3.5.2.3). Catalysed by dihydroorotase: C1N80_11560.
Step 4: (S)-Dihydroorotate => Orotate. (S)-Dihydroorotate + Quinone <=> Orotate + Hydroquinone (R01868, EC 1.3.5.2). Catalysed by dihydroorotate dehydrogenase: C1N80_10760.
Step 5: Orotate + 5-Phospho-alpha-D-ribose 1-diphosphate => Orotidine 5'-phosphate. Orotidine 5'-phosphate + Diphosphate <=> Orotate + 5-Phospho-alpha-D-ribose 1-diphosphate (R01870, EC 2.4.2.10). Catalysed by orotate phosphoribosyltransferase: C1N80_05755.
Step 6: Orotidine 5'-phosphate => UMP. Orotidine 5'-phosphate <=> UMP + CO2 (R00965, EC 4.1.1.23). Catalysed by orotidine-5'-phosphate decarboxylase: pyrF (C1N80_11540).

[Pantothenate biosynthesis, valine/L-aspartate => pantothenate (module M00119, partly present)]
Step 1: L-Valine <=> 3-Methyl-2-oxobutanoic acid. L-Valine + 2-Oxoglutarate <=> 3-Methyl-2-oxobutanoic acid + L-Glutamate (R01214, EC 2.6.1.42). Catalysed by branched-chain amino acid aminotransferase: C1N80_09540.
Step 2: 3-Methyl-2-oxobutanoic acid => 2-Dehydropantoate. 5,10-Methylenetetrahydrofolate + 3-Methyl-2-oxobutanoic acid + H2O <=> Tetrahydrofolate + 2-Dehydropantoate (R01226, EC 2.1.2.11). Catalysed by 3-methyl-2-oxobutanoate hydroxymethyltransferase: panB (C1N80_10670).
Step 3: 2-Dehydropantoate => (R)-Pantoate. Reaction R02472. No gene is listed for this step.
Step 4: New starting compound: L-Aspartate => beta-Alanine. L-Aspartate <=> beta-Alanine + CO2 (R00489, EC 4.1.1.11). Catalysed by aspartate 1-decarboxylase: C1N80_12660.
Step 5: (R)-Pantoate + beta-Alanine => Pantothenate. ATP + (R)-Pantoate + beta-Alanine <=> AMP + Diphosphate + Pantothenate (R02473, EC 6.3.2.1). Catalysed by pantoate--beta-alanine ligase: C1N80_12520.

[Molybdenum cofactor biosynthesis, GTP => molybdenum cofactor (module M00880, partly present)]
Step 1: GTP => (8S)-3',8-Cyclo-7,8-dihydroguanosine 5'-triphosphate. GTP + S-Adenosyl-L-methionine + Reduced acceptor <=> (8S)-3',8-Cyclo-7,8-dihydroguanosine 5'-triphosphate + 5'-Deoxyadenosine + L-Methionine + Acceptor (R09394, EC 4.1.99.22). Catalysed by GTP 3',8-cyclase: C1N80_14635.
Step 2: (8S)-3',8-Cyclo-7,8-dihydroguanosine 5'-triphosphate => Precursor Z. (8S)-3',8-Cyclo-7,8-dihydroguanosine 5'-triphosphate + H2O <=> Precursor Z + Diphosphate (R11372, EC 4.6.1.17). Catalysed by cyclic pyranopterin monophosphate synthase: moaC (C1N80_14625).
Step 3: Precursor Z => Molybdopterin. Precursor Z + 2 Thiocarboxy-[sulfur-carrier protein] <=> Molybdopterin + 2 Sulfur-carrier protein (R09395, EC 2.8.1.12). Catalysed by molybdopterin synthase catalytic subunit: C1N80_14615.
Step 4: Molybdopterin => Adenylated molybdopterin. Reaction R09726. No gene is listed for this step.
Step 5: Adenylated molybdopterin => Molybdoenzyme molybdenum cofactor. Adenylated molybdopterin + Molybdate <=> Molybdoenzyme molybdenum cofactor + AMP + H2O (R09735, EC 2.10.1.1). Catalysed by molybdopterin molybdotransferase: C1N80_14630, C1N80_14675.

[Thiamine biosynthesis, archaea, AIR (+ NAD+) => TMP/TPP (module M00896, partly present)]
Step 1: Glycine + NAD+ => ADP-5-ethyl-4-methylthiazole-2-carboxylate. Reaction R12026. No gene is listed for this step.
Step 2: ADP-5-ethyl-4-methylthiazole-2-carboxylate => 2-(2-Carboxy-4-methylthiazol-5-yl)ethyl phosphate. Reaction R10711. No gene is listed for this step.
Step 3: New starting compound: Aminoimidazole ribotide => 4-Amino-2-methyl-5-(phosphooxymethyl)pyrimidine. Aminoimidazole ribotide + S-Adenosyl-L-methionine <=> 4-Amino-2-methyl-5-(phosphooxymethyl)pyrimidine + 5'-Deoxyadenosine + L-Methionine + Formate + CO (R03472, EC 4.1.99.17). Catalysed by phosphomethylpyrimidine synthase: C1N80_00830.
Step 4: 4-Amino-2-methyl-5-(phosphooxymethyl)pyrimidine => 4-Amino-5-hydroxymethyl-2-methylpyrimidine diphosphate. ATP + 4-Amino-2-methyl-5-(phosphooxymethyl)pyrimidine <=> ADP + 4-Amino-5-hydroxymethyl-2-methylpyrimidine diphosphate (R04509, EC 2.7.4.7). Catalysed by hydroxymethylpyrimidine/phosphomethylpyrimidine kinase: thiD (C1N80_12380), thiD (C1N80_14755).
Step 5: 4-Amino-5-hydroxymethyl-2-methylpyrimidine diphosphate + 2-(2-Carboxy-4-methylthiazol-5-yl)ethyl phosphate => Thiamin monophosphate. 4-Amino-5-hydroxymethyl-2-methylpyrimidine diphosphate + 2-(2-Carboxy-4-methylthiazol-5-yl)ethyl phosphate <=> Thiamin monophosphate + Diphosphate + CO2 (R10712, EC 2.5.1.3). Catalysed by thiamine-phosphate pyrophosphorylase: thiE (C1N80_12375).
Step 6: Thiamin monophosphate => Thiamin diphosphate. ATP + Thiamin monophosphate <=> ADP + Thiamin diphosphate (R00617, EC 2.7.4.16). Catalysed by thiamine-monophosphate kinase: thiL (C1N80_09660).

[Further reactions]
  Malonyl-[acp] methyl ester => 3-Ketoglutaryl-[acp] methyl ester. Malonyl-[acp] methyl ester + Malonyl-[acyl-carrier protein] <=> 3-Ketoglutaryl-[acp] methyl ester + CO2 + Acyl-carrier protein (R10115, EC 2.3.1.179). Catalysed by 3-oxoacyl-[acyl-carrier-protein] synthase II: C1N80_10580.
  3-Ketoglutaryl-[acp] methyl ester => 3-Hydroxyglutaryl-[acp] methyl ester. 3-Ketoglutaryl-[acp] methyl ester + NADPH + H+ <=> 3-Hydroxyglutaryl-[acp] methyl ester + NADP+ (R10116, EC 1.1.1.100). Catalysed by 3-oxoacyl-[acyl-carrier protein] reductase: C1N80_03480, C1N80_07255, C1N80_08905, C1N80_11000.
  Glutaryl-[acp] methyl ester => 3-Ketopimeloyl-[acp] methyl ester. Glutaryl-[acp] methyl ester + Malonyl-[acyl-carrier protein] <=> 3-Ketopimeloyl-[acp] methyl ester + CO2 + Acyl-carrier protein (R10119, EC 2.3.1.179). Catalysed by 3-oxoacyl-[acyl-carrier-protein] synthase II: C1N80_10580.
  3-Ketopimeloyl-[acp] methyl ester => 3-Hydroxypimeloyl-[acp] methyl ester. 3-Ketopimeloyl-[acp] methyl ester + NADPH + H+ <=> 3-Hydroxypimeloyl-[acp] methyl ester + NADP+ (R10120, EC 1.1.1.100). Catalysed by 3-oxoacyl-[acyl-carrier protein] reductase: C1N80_03480, C1N80_07255, C1N80_08905, C1N80_11000.
  2-Methoxy-6-all-trans-polyprenyl-1,4-benzoquinol => 5-Methoxy-2-methyl-3-(all-trans-polyprenyl)benzene-1,4-diol. S-Adenosyl-L-methionine + 2-Methoxy-6-all-trans-polyprenyl-1,4-benzoquinol <=> S-Adenosyl-L-homocysteine + 5-Methoxy-2-methyl-3-(all-trans-polyprenyl)benzene-1,4-diol (R09737, EC 2.1.1.201). Catalysed by demethylmenaquinone methyltransferase / 2-methoxy-6-polyprenyl-1,4-benzoquinol methylase: C1N80_12155.
  D-Fructose 6-phosphate => D-Mannose 6-phosphate. D-Mannose 6-phosphate <=> D-Fructose 6-phosphate (R00772, EC 5.3.1.8). Catalysed by mannose-6-phosphate isomerase: manA (C1N80_03900).
  7,8-Dihydroneopterin => 6-(Hydroxymethyl)-7,8-dihydropterin. 7,8-Dihydroneopterin <=> Glycolaldehyde + 6-(Hydroxymethyl)-7,8-dihydropterin (R03504, EC 4.1.2.25). Catalysed by dihydroneopterin aldolase / 2-amino-4-hydroxy-6-hydroxymethyldihydropteridine diphosphokinase: C1N80_12545.
  6-(Hydroxymethyl)-7,8-dihydropterin => Dihydropteroate. 6-(Hydroxymethyl)-7,8-dihydropterin + 4-Aminobenzoate <=> Dihydropteroate + H2O (R03066, EC 2.5.1.15). Catalysed by dihydropteroate synthase: folP (C1N80_05290), folP (C1N80_12550).
  6-Hydroxymethyl-7,8-dihydropterin diphosphate => Dihydropteroate. 6-Hydroxymethyl-7,8-dihydropterin diphosphate + 4-Aminobenzoate <=> Diphosphate + Dihydropteroate (R03067, EC 2.5.1.15). Catalysed by dihydropteroate synthase: folP.
  Dihydropteroate => Dihydrofolate. ATP + Dihydropteroate + L-Glutamate <=> ADP + Orthophosphate + Dihydrofolate (R02237, EC 6.3.2.12, 6.3.2.17). Catalysed by dihydrofolate synthase / folylpolyglutamate synthase: C1N80_13890.
  Dihydrofolate <=> Tetrahydrofolate. Tetrahydrofolate + NAD+ <=> Dihydrofolate + NADH + H+ (R00936, EC 1.5.1.3). Catalysed by dihydrofolate reductase: C1N80_04310.
  Dihydrofolate <=> Tetrahydrofolate. Tetrahydrofolate + NADP+ <=> Dihydrofolate + NADPH + H+ (R00939, EC 1.5.1.3). Catalysed by dihydrofolate reductase: C1N80_04310.
  D-Glucose 1-phosphate => UDP-glucose. UTP + D-Glucose 1-phosphate <=> Diphosphate + UDP-glucose (R00289, EC 2.7.7.9). Catalysed by UTP--glucose-1-phosphate uridylyltransferase: C1N80_10275.
  UDP-glucose => UDP-glucuronate. UDP-glucose + H2O + 2 NAD+ <=> UDP-glucuronate + 2 NADH + 2 H+ (R00286, EC 1.1.1.22). Catalysed by UDPglucose 6-dehydrogenase: C1N80_05455.
  L-Gulonate => L-Gulono-1,4-lactone. L-Gulono-1,4-lactone + H2O <=> L-Gulonate (R02933, EC 3.1.1.17). Catalysed by gluconolactonase: C1N80_09980.
  2-Oxo-3-hydroxy-4-phosphobutanoate <=> O-Phospho-4-hydroxy-L-threonine. O-Phospho-4-hydroxy-L-threonine + 2-Oxoglutarate <=> 2-Oxo-3-hydroxy-4-phosphobutanoate + L-Glutamate (R05085, EC 2.6.1.52). Catalysed by phosphoserine aminotransferase: C1N80_12160.
  Pyridoxine phosphate => Pyridoxal phosphate. Pyridoxine phosphate + Oxygen <=> Hydrogen peroxide + Pyridoxal phosphate (R00278, EC 1.4.3.5). Catalysed by pyridoxamine 5'-phosphate oxidase: pdxH (C1N80_02010).
  Coenzyme F420-0 => Coenzyme F420-1. Coenzyme F420-0 + GTP + L-Glutamate <=> Coenzyme F420-1 + GDP + Orthophosphate (R09399, EC 6.3.2.31). Catalysed by coenzyme F420-0:L-glutamate ligase / coenzyme F420-1:gamma-L-glutamate ligase: C1N80_08530.
  Coenzyme F420-1 => Coenzyme F420. Coenzyme F420-1 + GTP + L-Glutamate <=> Coenzyme F420 + GDP + Orthophosphate (R09400, EC 6.3.2.34). Catalysed by coenzyme F420-0:L-glutamate ligase / coenzyme F420-1:gamma-L-glutamate ligase: C1N80_08530.
  3-Aminopropanal => beta-Alanine. 3-Aminopropanal + NAD+ + H2O <=> beta-Alanine + NADH + H+ (R00904, EC 1.2.1.3). Catalysed by aldehyde dehydrogenase (NAD+): C1N80_03915.
  D-Ribose 5-phosphate + D-Glyceraldehyde 3-phosphate + L-Glutamine => Pyridoxal phosphate. D-Ribose 5-phosphate + D-Glyceraldehyde 3-phosphate + L-Glutamine <=> Pyridoxal phosphate + L-Glutamate + 3 H2O + Orthophosphate (R10089, EC 4.3.3.6). Catalysed by pyridoxal 5'-phosphate synthase pdxS subunit: C1N80_02595; pyridoxal 5'-phosphate synthase pdxT subunit: C1N80_02600.
  Chorismate => 4-Amino-4-deoxychorismate. Chorismate + L-Glutamine <=> 4-Amino-4-deoxychorismate + L-Glutamate (R01716, EC 2.6.1.85). Catalysed by para-aminobenzoate synthetase component II: C1N80_05235; para-aminobenzoate synthetase / 4-amino-4-deoxychorismate lyase: C1N80_09170.
  4-Amino-4-deoxychorismate => 4-Aminobenzoate. 4-Amino-4-deoxychorismate <=> 4-Aminobenzoate + Pyruvate (R05553, EC 4.1.3.38). Catalysed by 4-amino-4-deoxychorismate lyase: C1N80_01245; para-aminobenzoate synthetase / 4-amino-4-deoxychorismate lyase: C1N80_09170.
  Phylloquinone => Phylloquinol. Phylloquinone + NADH + H+ <=> Phylloquinol + NAD+ (R03816, EC 1.6.5.2). Catalysed by NAD(P)H dehydrogenase (quinone): C1N80_01790.
  Heme => Heme O. Heme + H2O + trans,trans-Farnesyl diphosphate <=> Heme O + Diphosphate (R07411, EC 2.5.1.141). Catalysed by heme o synthase: C1N80_11305.
  Heme O => Heme A. Heme O + H2O + 2 Acceptor <=> Heme A + 2 Reduced acceptor (R07412, EC 1.17.99.9). Catalysed by heme a synthase: C1N80_11645.
  GTP => 7,8-Dihydroneopterin 3'-triphosphate. GTP + H2O <=> 7,8-Dihydroneopterin 3'-triphosphate + Formate (R00424, EC 3.5.4.16). Catalysed by GTP cyclohydrolase IA: folE (C1N80_12555).
  4-Methyl-5-(2-phosphooxyethyl)thiazole + 4-Amino-5-hydroxymethyl-2-methylpyrimidine diphosphate => Thiamin monophosphate. 4-Amino-5-hydroxymethyl-2-methylpyrimidine diphosphate + 4-Methyl-5-(2-phosphooxyethyl)thiazole <=> Diphosphate + Thiamin monophosphate (R03223, EC 2.5.1.3). Catalysed by thiamine-phosphate pyrophosphorylase: thiE.
  Menaquinone => Menaquinol. Menaquinone + H+ + NADH <=> Menaquinol + NAD+ (R02964, EC 1.6.5.2). Catalysed by NAD(P)H dehydrogenase (quinone): C1N80_01790.
  NAD+ => NADP+. ATP + NAD+ <=> ADP + NADP+ (R00104, EC 2.7.1.23). Catalysed by NAD+ kinase: C1N80_12115.
  Dihydrofolate <=> Folate. Dihydrofolate + NAD+ <=> Folate + NADH + H+ (R02235, EC 1.5.1.3). Catalysed by dihydrofolate reductase: C1N80_04310.
  Folate => Tetrahydrofolate. Tetrahydrofolate + 2 NAD+ <=> Folate + 2 NADH + 2 H+ (R00937, EC 1.5.1.3). Catalysed by dihydrofolate reductase: C1N80_04310.
  Tetrahydrofolate <=> THF-L-glutamate. ATP + Tetrahydrofolate + L-Glutamate <=> ADP + Orthophosphate + THF-L-glutamate (R00942, EC 6.3.2.17). Catalysed by dihydrofolate synthase / folylpolyglutamate synthase: C1N80_13890.
  Folate => Tetrahydrofolate. Tetrahydrofolate + 2 NADP+ <=> Folate + 2 NADPH + 2 H+ (R00940, EC 1.5.1.3). Catalysed by dihydrofolate reductase: C1N80_04310.
  Dihydrofolate <=> Folate. Dihydrofolate + NADP+ <=> Folate + NADPH + H+ (R02236, EC 1.5.1.3). Catalysed by dihydrofolate reductase: C1N80_04310.
  4-Amino-5-hydroxymethyl-2-methylpyrimidine => 4-Amino-2-methyl-5-(phosphooxymethyl)pyrimidine. ATP + 4-Amino-5-hydroxymethyl-2-methylpyrimidine <=> ADP + 4-Amino-2-methyl-5-(phosphooxymethyl)pyrimidine (R03471, EC 2.7.1.49). Catalysed by hydroxymethylpyrimidine/phosphomethylpyrimidine kinase: thiD.
  5-(2-Hydroxyethyl)-4-methylthiazole => 4-Methyl-5-(2-phosphooxyethyl)thiazole. ATP + 5-(2-Hydroxyethyl)-4-methylthiazole <=> ADP + 4-Methyl-5-(2-phosphooxyethyl)thiazole (R04448, EC 2.7.1.50). Catalysed by hydroxyethylthiazole kinase: C1N80_12370.
  Enzyme N6-(dihydrolipoyl)lysine <=> Enzyme N6-(lipoyl)lysine. Enzyme N6-(dihydrolipoyl)lysine + NAD+ <=> Enzyme N6-(lipoyl)lysine + NADH + H+ (R07618, EC 1.8.1.4). Catalysed by dihydrolipoyl dehydrogenase: lpdA (C1N80_10740).
  Pyridoxal <=> Pyridoxal phosphate. ATP + Pyridoxal <=> ADP + Pyridoxal phosphate (R00174, EC 2.7.1.35). Catalysed by pyridoxine kinase: C1N80_01840.
  L-Methionine => S-Adenosyl-L-methionine. Orthophosphate + Diphosphate + S-Adenosyl-L-methionine <=> ATP + L-Methionine + H2O (R00177, EC 2.5.1.6). Catalysed by S-adenosylmethionine synthetase: C1N80_11515.
  Nicotinate => Nicotinate D-ribonucleotide. Nicotinate D-ribonucleotide + Diphosphate + ADP + Orthophosphate <=> Nicotinate + 5-Phospho-alpha-D-ribose 1-diphosphate + ATP + H2O + H+ (R01724, EC 6.3.4.21). Catalysed by nicotinate phosphoribosyltransferase: C1N80_08850.
  Pyridoxine <=> Pyridoxine phosphate. ATP + Pyridoxine <=> ADP + Pyridoxine phosphate (R01909, EC 2.7.1.35). Catalysed by pyridoxine kinase: C1N80_01840.
  L-Cysteine => [Enzyme]-S-sulfanylcysteine. [Enzyme]-cysteine + L-Cysteine <=> [Enzyme]-S-sulfanylcysteine + L-Alanine (R07460, EC 2.8.1.7). Catalysed by cysteine desulfurase: C1N80_01290, C1N80_09375.
  Octanoic acid => [Lipoyl-carrier protein E2]-N6-octanoyl-L-lysine. ATP + Octanoic acid + Lipoyl-carrier protein E2 <=> [Lipoyl-carrier protein E2]-N6-octanoyl-L-lysine + AMP + Diphosphate (R12429, EC 6.3.1.20). Catalysed by lipoate---protein ligase: C1N80_14020.
  7,8-Dihydrobiopterin => Tetrahydrobiopterin. Tetrahydrobiopterin + NADP+ <=> 7,8-Dihydrobiopterin + NADPH + H+ (R11765, EC 1.5.1.3). Catalysed by dihydrofolate reductase: C1N80_04310.
  THF-polyglutamate <=> THF-polyglutamate. ATP + THF-polyglutamate(n) + L-Glutamate <=> ADP + Orthophosphate + THF-polyglutamate(n+1) (R04241, EC 6.3.2.17). Catalysed by dihydrofolate synthase / folylpolyglutamate synthase: C1N80_13890.

[Modules complete in this genome]
  Adenine ribonucleotide biosynthesis, IMP => ADP,ATP (M00049)
  Pyrimidine ribonucleotide biosynthesis, UMP => UDP/UTP,CDP/CTP (M00052)
  C1-unit interconversion, prokaryotes (M00140)
  NAD biosynthesis, aspartate => quinolinate => NAD (M00115)
  Coenzyme A biosynthesis, pantothenate => CoA (M00120)
  Siroheme biosynthesis, glutamyl-tRNA => siroheme (M00846)
  Lipoic acid biosynthesis, plants and bacteria, octanoyl-ACP => dihydrolipoyl-E2/H (M00881)
  Pyridoxal phosphate biosynthesis, R5P + glyceraldehyde-3P + glutamine => pyridoxal-P (M00916)
